# Triacylglycerol Degradation TG(18:3(6Z,9Z,12Z)/18:1(9Z)/18:0) (SMP0013213, PW014077)

Organism: Arabidopsis thaliana
Category: Metabolite Pathway / Metabolic

## Summary
In higher plants, the primary seed storage reserve is triacylglycerol rather than carbohydrates. Thus, triacylglycerol degradation is an important pathway from which plants obtain energy for growth. First, triacylglycerol lipase, an enzyme localized to the oil body (storage vacuole) membrane, catalyzes the conversion of a triglyceride into a 1,2-diglyceride. Second, the predicted enzyme diglyceride lipase (coloured orange in the image) is theorized to catalyze the conversion of a 1,2-diglyceride iinto a 2-acylglycerol. Third, a 2-acylglycerol is spontaneously converted into a 1-monoglyceride. Fourth, acylhydrolase catalyzes the conversion of a 1-monoglyceride into glycerol. Fifth, glycerol kinase catalyzes the conversion of glycerol into glycerol 3-phosphate. Sixth, glycerol-3-phosphate dehydrogenase (coloured dark green in the image), localized to the mitochondrial inner membrane, catalyzes the conversion of glycerol 3-phosphate into glycerone phosphate.

## Proteins
glycerol kinase (NHO1, Q9M8L4); acylhydrolase (DSEL, O49523); glycerol 3-phosphate transporter (?, Z0Z000); glycerol-3-phosphate dehydrogenase (SDP6, Q9SS48); diglyceride lipase (?, Z0Z000); triacylglycerol lipase (SDP1, Q9LZA6)

## Metabolites
Adenosine diphosphate; Adenosine triphosphate; DG(18:3(6Z,9Z,12Z)/18:1(9Z)/0:0); Gamma-Linolenic acid; Glycerol; Glycerol 3-phosphate; Glycerone phosphate; Hydrogen Ion; MG(0:0/18:1(9Z)/0:0); MG(18:1(9Z)/0:0/0:0); Oleic acid; Stearic acid; TG(18:3(6Z,9Z,12Z)/18:1(9Z)/18:0); Water; an electron-transfer quinone; electron-transfer quinol

## Reactions and transport
1. TG(18:3(6Z,9Z,12Z)/18:1(9Z)/18:0) + Water => Stearic acid + Hydrogen Ion + DG(18:3(6Z,9Z,12Z)/18:1(9Z)/0:0); catalyst: triacylglycerol lipase (SDP1); EC 3.1.1.3
2. Water + DG(18:3(6Z,9Z,12Z)/18:1(9Z)/0:0) => Gamma-Linolenic acid + MG(0:0/18:1(9Z)/0:0) + Hydrogen Ion; catalyst: diglyceride lipase (?); EC 3.1.1.34/3.1.1.79
3. MG(0:0/18:1(9Z)/0:0) => MG(18:1(9Z)/0:0/0:0); spontaneous
4. Water + MG(18:1(9Z)/0:0/0:0) => Glycerol + Oleic acid + Hydrogen Ion; catalyst: acylhydrolase (DSEL); EC 3.1.1.23
5. Glycerol + Adenosine triphosphate <=> Adenosine diphosphate + Hydrogen Ion + Glycerol 3-phosphate; catalyst: glycerol kinase (NHO1); EC 2.7.1.30
6. Transport: Glycerol 3-phosphate [Cytosol] => Glycerol 3-phosphate [Mitochondrial Inner Membrane]; transporter: glycerol 3-phosphate transporter (?)
7. Glycerol 3-phosphate + an electron-transfer quinone => Glycerone phosphate + electron-transfer quinol; catalyst: glycerol-3-phosphate dehydrogenase (SDP6); EC 1.1.5.3

## Linked pathways
diacylglycerol and triacylglycerol biosynthesis via TG(18:3(6Z,9Z,12Z)/18:1(9Z)/18:0)

## References
PMID 22303259, PMID 21477884, PMID 14756771, PMID 12586344, PMID 11130712, PMID 27862469, PMID 11130713